Cardiolipin Biosynthesis CL(i-13:0/a-21:0/i-20:0/i-15:0) (SMP0056495, PW057413)

Organism: Homo sapiens
Category: Disease

Reactions and transport:
1. NADH + Dihydroxyacetone phosphate + Hydrogen Ion => NAD + Glycerol 3-phosphate; catalyst: Glycerol-3-phosphate dehydrogenase [NAD(+)], cytoplasmic (GPD1)
2. Isotridecanoyl-CoA + Glycerol 3-phosphate => Coenzyme A + LPA(i-13:0/0:0); catalyst: Glycerol-3-phosphate acyltransferase 1, mitochondrial (GPAM)
3. LPA(i-13:0/0:0) + Anteisoheneicosanoyl-CoA => Coenzyme A + PA(i-13:0/a-21:0); catalyst: 1-acyl-sn-glycerol-3-phosphate acyltransferase epsilon (AGPAT5)
4. Cytidine triphosphate + PA(i-13:0/a-21:0) => Pyrophosphate + CDP-DG(i-13:0/a-21:0); catalyst: Phosphatidate cytidylyltransferase 2 (CDS2); EC 2.7.7.41
5. CDP-DG(i-13:0/a-21:0) + Glycerol 3-phosphate => Cytidine monophosphate + PGP(i-13:0/a-21:0); catalyst: CDP-diacylglycerol--glycerol-3-phosphate 3-phosphatidyltransferase, mitochondrial (PGS1); EC 2.7.8.5
6. PGP(i-13:0/a-21:0) + Water => PG(i-13:0/a-21:0) + Phosphate; catalyst: Phosphatidylglycerophosphatase and protein-tyrosine phosphatase 1 (PTPMT1)
7. CDP-DG(i-20:0/i-15:0) + PG(i-13:0/a-21:0) => Cytidine monophosphate + CL(i-13:0/a-21:0/i-20:0/i-15:0); catalyst: Cardiolipin synthase (CRLS1)

Linked pathways:
Glycolysis via Dihydroxyacetone phosphate

Proteins:
Phosphatidate cytidylyltransferase 2 (CDS2, O95674); Cardiolipin synthase (CRLS1, Q9UJA2); CDP-diacylglycerol--glycerol-3-phosphate 3-phosphatidyltransferase, mitochondrial (PGS1, Q32NB8); Glycerol-3-phosphate acyltransferase 1, mitochondrial (GPAM, Q9HCL2); Glycerol-3-phosphate dehydrogenase [NAD(+)], cytoplasmic (GPD1, P21695); Phosphatidylglycerophosphatase and protein-tyrosine phosphatase 1 (PTPMT1, Q8WUK0); 1-acyl-sn-glycerol-3-phosphate acyltransferase epsilon (AGPAT5, Q9NUQ2)

Metabolites:
Anteisoheneicosanoyl-CoA; CDP-DG(i-13:0/a-21:0); CDP-DG(i-20:0/i-15:0); CL(i-13:0/a-21:0/i-20:0/i-15:0); Coenzyme A; Cytidine monophosphate; Cytidine triphosphate; Dihydroxyacetone phosphate; Glycerol 3-phosphate; Hydrogen Ion; Isotridecanoyl-CoA; LPA(i-13:0/0:0); NAD; NADH; PA(i-13:0/a-21:0); PG(i-13:0/a-21:0); PGP(i-13:0/a-21:0); Phosphate; Pyrophosphate; Water

Description:
Cardiolipin (CL) is an important component of the inner mitochondrial membrane where it constitutes about 20% of the total lipid composition. It is essential for the optimal function of numerous enzymes that are involved in mitochondrial energy metabolism. (Wikipedia) Cardiolipin biosynthesis occurs mainly in the mitochondria, but there also exists an alternative synthesis route for CDP-diacylglycerol that takes place in the endoplasmic reticulum. This second route may supplement this pathway. All membrane-localized enzymes are coloured dark green in the image. First, dihydroxyacetone phosphate (or glycerone phosphate) from glycolysis is used by the cytosolic enzyme glycerol-3-phosphate dehydrogenase [NAD(+)] to synthesize sn-glycerol 3-phosphate. Second, the mitochondrial outer membrane enzyme glycerol-3-phosphate acyltransferase esterifies an acyl-group to the sn-1 position of sn-glycerol 3-phosphate to form 1-acyl-sn-glycerol 3-phosphate (lysophosphatidic acid or LPA). Third, the enzyme 1-acyl-sn-glycerol-3-phosphate acyltransferase converts LPA into phosphatidic acid (PA or 1,2-diacyl-sn-glycerol 3-phosphate) by esterifying an acyl-group to the sn-2 position of the glycerol backbone. PA is then transferred to the inner mitochondrial membrane to continue cardiolipin synthesis. Fourth, magnesium-dependent phosphatidate cytidylyltransferase catalyzes the conversion of PA into CDP-diacylglycerol. Fifth, CDP-diacylglycerol--glycerol-3-phosphate 3-phosphatidyltransferase synthesizes phosphatidylglycerophosphate (PGP). Sixth, phosphatidylglycerophosphatase and protein-tyrosine phosphatase dephosphorylates PGP to form phosphatidylglycerol (PG). Last, cardiolipin synthase catalyzes the synthesis of cardiolipin by transferring a phosphatidyl group from a second CDP-diacylglycerol to PG. It requires a divalent metal cation cofactor. Newly synthesized cardiolipins undergo remodeling, a process carried out by the enzyme tafazzin. A mutated tafazzin gene disrupts this post-synthetic remodeling and causes Barth syndrome (BTHS), an X-linked human disease (PMID: 16973164). BTHS patients seem to lack acyl specificity and consequently, many potential cardiolipin species can exist (PMID: 16226238).

References:
PMID 16678169, PMID 21173190, PMID 22409430, PMID 18238778, PMID 16460752, PMID 24549054, PMID 7772607, PMID 14702039, PMID 17974005